Cardiolipin Biosynthesis CL(22:5(4Z,7Z,10Z,13Z,16Z)/18:4(6Z,9Z,12Z,15Z)/22:6(4Z,7Z,10Z,13Z,16Z,19Z)/22:6(4Z,7Z,10Z,13Z,16Z,19Z)) (SMP0244825)

Organism: Homo sapiens
Category: Metabolite Pathway / Metabolic

Summary
Cardiolipin (CL) is an important component of the inner mitochondrial membrane where it constitutes about 20% of the total lipid composition. It is essential for the optimal function of numerous enzymes that are involved in mitochondrial energy metabolism (Wikipedia). Cardiolipin biosynthesis occurs mainly in the mitochondria, but there also exists an alternative synthesis route for CDP-diacylglycerol that takes place in the endoplasmic reticulum. This second route may supplement this pathway. All membrane-localized enzymes are coloured dark green in the image. First, dihydroxyacetone phosphate (or glycerone phosphate) from glycolysis is used by the cytosolic enzyme glycerol-3-phosphate dehydrogenase [NAD(+)] to synthesize sn-glycerol 3-phosphate. Second, the mitochondrial outer membrane enzyme glycerol-3-phosphate acyltransferase esterifies an acyl-group to the sn-1 position of sn-glycerol 3-phosphate to form 1-acyl-sn-glycerol 3-phosphate (lysophosphatidic acid or LPA). Third, the enzyme 1-acyl-sn-glycerol-3-phosphate acyltransferase converts LPA into phosphatidic acid (PA or 1,2-diacyl-sn-glycerol 3-phosphate) by esterifying an acyl-group to the sn-2 position of the glycerol backbone. PA is then transferred to the inner mitochondrial membrane to continue cardiolipin synthesis. Fourth, magnesium-dependent phosphatidate cytidylyltransferase catalyzes the conversion of PA into CDP-diacylglycerol. Fifth, CDP-diacylglycerol--glycerol-3-phosphate 3-phosphatidyltransferase synthesizes phosphatidylglycerophosphate (PGP). Sixth, phosphatidylglycerophosphatase and protein-tyrosine phosphatase dephosphorylates PGP to form phosphatidylglycerol (PG). Last, cardiolipin synthase catalyzes the synthesis of cardiolipin by transferring a phosphatidyl group from a second CDP-diacylglycerol to PG. It requires a divalent metal cation cofactor.

Reactions among these elements
1. Dihydroxyacetone phosphate + NADH => Glycerol 3-phosphate + NAD; catalyst: Glycerol-3-phosphate dehydrogenase [NAD(+)], cytoplasmic (GPD1)
2. Osbondoyl-CoA + Glycerol 3-phosphate => Coenzyme A + LysoPA(22:5(4Z,7Z,10Z,13Z,16Z)/0:0); catalyst: Glycerol-3-phosphate acyltransferase (GPAM)

Proteins
Glycerol-3-phosphate dehydrogenase [NAD(+)], cytoplasmic (GPD1, P21695); 1-Acyl-sn-glycerol-3-phosphate acyltransferase epsilon (AGPAT5, Q9NUQ2); Phosphatidate cytidylyltransferase 2 (CDS2, O95674); CDP-diacylglycerol--glycerol-3-phosphate 3-phosphatidyltransferase, mitochondrial (PGS1, Q32NB8); Phosphatidylglycerophosphatase and protein-tyrosine phosphatase 1 (PTPMT1, Q8WUK0); Cardiolipin synthase (CRLS1, Q9UJA2); Glycerol-3-phosphate acyltransferase

Genes in the diagram
GPAM

Metabolites
CDP-DG(22:6(4Z,7Z,10Z,13Z,16Z,19Z)/22:6(4Z,7Z,10Z,13Z,16Z,19Z)); Coenzyme A; Cytidine monophosphate; Cytidine triphosphate; Dihydroxyacetone phosphate; Glycerol 3-phosphate; Hydrogen Ion; LysoPA(22:5(4Z,7Z,10Z,13Z,16Z)/0:0); NAD; NADH; Osbondoyl-CoA; PA(22:5(4Z,7Z,10Z,13Z,16Z)/18:4(6Z,9Z,12Z,15Z)); PG(16:0/16:0); Phosphate; Pyrophosphate; Stearidonoyl-CoA; Water

References
PMID 16678169, PMID 21173190, PMID 22409430, PMID 16460752, PMID 24549054, PMID 7772607, PMID 14702039, PMID 17974005